adenine salvage in an organism or community that the file does not name
Subsystem of 4_gapfilling_aucome (AuReMe/MeneVal), a genome-scale metabolic model of an organism or community that the file does not name. It holds 3 reactions and 4 genes.

- H+ + adenine + H2O => ammonium + hypoxanthine in the cytosol. Probable adenine deaminase, encoded by c4589.
- hypoxanthine + 5-phospho-α-D-ribose 1-diphosphate => IMP + diphosphate in the cytosol. Hypoxanthine phosphoribosyltransferase, encoded by (c0154) or (c0384).
- adenine + 5-phospho-α-D-ribose 1-diphosphate => AMP + diphosphate in the cytosol. Adenine phosphoribosyltransferase, encoded by c0588.

Genes: c4589, c0588, c0154, c0384